Transport, extracellular in an organism or community that the file does not name
Subsystem of E_coli_UTI89 (behzadk/ParaGEM), a genome-scale metabolic model of an organism or community that the file does not name. It holds 72 reactions and 65 genes.
The model file names no subsystems; reactions are grouped by the subsystem or pathway that their identifiers have in BiGG, VMH, KEGG or MetaCyc, so a group may be only a fragment of its pathway.

1. 4 aminobutyrate reversible transport in via proton symport
   4-Aminobutanoate [extracellular space] + H+ [extracellular space] <=> 4-Aminobutanoate [cytosol] + H+ [cytosol]
   Genes: ABE08474_1

2. Acetoacetate transport via proton symport
   Acetoacetate [extracellular space] + H+ [extracellular space] <=> Acetoacetate [cytosol] + H+ [cytosol]
   Genes: ABE07972_1

3. Acetaldehyde reversible transport
   Acetaldehyde [extracellular space] <=> Acetaldehyde [cytosol]
   Genes: none (spontaneous)

4. N-acetyl-D-mannosamine transport via PTS
   Phosphoenolpyruvate [cytosol] + N-Acetyl-D-mannosamine [extracellular space] => N-Acetyl-D-mannosamine 6-phosphate [cytosol] + Pyruvate [cytosol]
   Genes: ABE07490_1 and ABE07491_1 and ABE07493_1 and ABE08209_1 and ABE08210_1

5. N-acetylneuraminate proton symport
   N-Acetylneuraminate [extracellular space] + H+ [extracellular space] => N-Acetylneuraminate [cytosol] + H+ [cytosol]
   Genes: ABE09098_1

6. Adenine transport in via proton symport
   Adenine [extracellular space] + H+ [extracellular space] => Adenine [cytosol] + H+ [cytosol]
   Genes: ABE09627_1

7. 2 oxoglutarate reversible transport via symport
   2-Oxoglutarate [extracellular space] + H+ [extracellular space] <=> 2-Oxoglutarate [cytosol] + H+ [cytosol]
   Genes: ABE08370_1 or ABE10044_1

8. L alanine reversible transport via proton symport
   L-Alanine [extracellular space] + H+ [extracellular space] <=> L-Alanine [cytosol] + H+ [cytosol]
   Genes: ABE05518_1 or ABE10221_1

9. ARGtiDF
   L-Arginine [extracellular space] <=> L-Arginine [cytosol]
   Genes: ABE06018_1

10. Aspartate transport via proton symport (2 H)
   L-Aspartate [extracellular space] + 2 H+ [extracellular space] => L-Aspartate [cytosol] + 2 H+ [cytosol]
   Genes: ABE09489_1

11. L-asparate transport via proton symport (3 H)
   L-Aspartate [extracellular space] + 3 H+ [extracellular space] => L-Aspartate [cytosol] + 3 H+ [cytosol]
   Genes: ABE10124_1 or ABE10142_1

12. Butyrate transport via proton symport, reversible
   Butyrate (n-C4:0) [extracellular space] + H+ [extracellular space] <=> Butyrate (n-C4:0) [cytosol] + H+ [cytosol]
   Genes: ABE07972_1

13. Benzoate transport (diffusion)
   Benzoate [extracellular space] <=> Benzoate [cytosol]
   Genes: none (spontaneous)

14. Lysine/Cadaverine antiporter
   1,5-Diaminopentane [cytosol] + H+ [extracellular space] + L-Lysine [extracellular space] => H+ [cytosol] + L-Lysine [cytosol] + 1,5-Diaminopentane [extracellular space]
   Genes: ABE10137_1

15. LYStiDF
   L-Lysine [extracellular space] <=> L-Lysine [cytosol]
   Genes: ABE06018_1

16. Choline transport via proton symport
   Choline [extracellular space] + H+ [extracellular space] <=> Choline [cytosol] + H+ [cytosol]
   Genes: ABE05844_1 or ABE10431_1

17. Carnitine/butyrobetaine antiporter
   Gamma-butyrobetaine [cytosol] + L-Carnitine [extracellular space] => L-Carnitine [cytosol] + Gamma-butyrobetaine [extracellular space]
   Genes: ABE05556_1

18. Deoxyadenosine transport in via proton symport
   Deoxyadenosine [extracellular space] + H+ [extracellular space] => Deoxyadenosine [cytosol] + H+ [cytosol]
   Genes: ABE07906_1 or ABE08191_1 or ABE08803_1

19. Deoxycytidine transport in via proton symport
   Deoxycytidine [extracellular space] + H+ [extracellular space] => Deoxycytidine [cytosol] + H+ [cytosol]
   Genes: ABE07906_1 or ABE08191_1 or ABE08803_1

20. Deoxyguanosine transport in via proton symport
   Deoxyguanosine [extracellular space] + H+ [extracellular space] => Deoxyguanosine [cytosol] + H+ [cytosol]
   Genes: ABE08803_1

21. Deoxyinosine transport in via proton symport
   Deoxyinosine [extracellular space] + H+ [extracellular space] => Deoxyinosine [cytosol] + H+ [cytosol]
   Genes: ABE08803_1

22. D lactate transport via proton symport
   H+ [extracellular space] + D-Lactate [extracellular space] <=> H+ [cytosol] + D-Lactate [cytosol]
   Genes: ABE08838_1 or ABE09572_1

23. Deoxyribose transport via ABC system
   ATP [cytosol] + H2O [cytosol] + Deoxyribose [extracellular space] => ADP [cytosol] + H+ [cytosol] + Phosphate [cytosol] + Deoxyribose [cytosol]
   Genes: ABE08628_1 and ABE09136_1 and ABE09137_1 and ABE09138_1

24. Deoxyuridine transport in via proton symport
   Deoxyuridine [extracellular space] + H+ [extracellular space] => Deoxyuridine [cytosol] + H+ [cytosol]
   Genes: ABE07906_1 or ABE08191_1 or ABE08803_1

25. Fructose transport via PEP:Pyr PTS (f6p generating)
   Phosphoenolpyruvate [cytosol] + D-Fructose [extracellular space] => D-Fructose 6-phosphate [cytosol] + Pyruvate [cytosol]
   Genes: ABE07490_1 and ABE07491_1 and ABE07493_1 and ABE08209_1 and ABE08210_1

26. L-fucose transport via proton symport
   L-Fucose [extracellular space] + H+ [extracellular space] <=> L-Fucose [cytosol] + H+ [cytosol]
   Genes: ABE08625_1

27. Fumarate transport via proton symport (2 H)
   Fumarate [extracellular space] + 2 H+ [extracellular space] => Fumarate [cytosol] + 2 H+ [cytosol]
   Genes: ABE09489_1

28. Fumarate transport via proton symport (3 H)
   Fumarate [extracellular space] + 3 H+ [extracellular space] => Fumarate [cytosol] + 3 H+ [cytosol]
   Genes: ABE06125_1 or ABE10124_1 or ABE10142_1

29. D-glucose transport in via proton symport
   D-Glucose [extracellular space] + H+ [extracellular space] => D-Glucose [cytosol] + H+ [cytosol]
   Genes: ABE08780_1

30. Glyceraldehyde facilitated diffusion
   D-Glyceraldehyde [extracellular space] <=> D-Glyceraldehyde [cytosol]
   Genes: ABE09923_1

31. Glycolate transport via proton symport, reversible
   Glycolate [extracellular space] + H+ [extracellular space] <=> Glycolate [cytosol] + H+ [cytosol]
   Genes: ABE08838_1 or ABE09572_1

32. Glycerol transport via channel
   Glycerol [cytosol] <=> Glycerol [extracellular space]
   Genes: ABE09923_1

33. Glycine reversible transport via proton symport
   Glycine [extracellular space] + H+ [extracellular space] <=> Glycine [cytosol] + H+ [cytosol]
   Genes: ABE05518_1 or ABE10221_1

34. Guanosine transport in via proton symport
   Guanosine [extracellular space] + H+ [extracellular space] => Guanosine [cytosol] + H+ [cytosol]
   Genes: ABE08803_1

35. Guanine reversible transport via proton symport
   Guanine [extracellular space] + H+ [extracellular space] => Guanine [cytosol] + H+ [cytosol]
   Genes: ABE09627_1

36. H2O transport via diffusion
   H2O [extracellular space] <=> H2O [cytosol]
   Genes: ABE06364_1 (can also be spontaneous)

37. H2St
   Hydrogen sulfide [extracellular space] <=> Hydrogen sulfide [cytosol]
   Genes: none (spontaneous)

38. L-idonate transport via proton symport, reversible, EC 3.6.3
   H+ [extracellular space] + L-Idonate [extracellular space] <=> H+ [cytosol] + L-Idonate [cytosol]
   Genes: ABE10276_1

39. Indole transport via proton symport, reversible
   H+ [extracellular space] + Indole [extracellular space] <=> H+ [cytosol] + Indole [cytosol]
   Genes: ABE09034_1

40. Potassium reversible transport  via proton symport
   H+ [extracellular space] + Potassium [extracellular space] => H+ [cytosol] + Potassium [cytosol]
   Genes: ABE09851_1

41. Lactose transport via proton symport
   H+ [extracellular space] + Lactose [extracellular space] <=> H+ [cytosol] + Lactose [cytosol]
   Genes: ABE05871_1

42. L lactate reversible transport via proton symport
   H+ [extracellular space] + L-Lactate [extracellular space] <=> H+ [cytosol] + L-Lactate [cytosol]
   Genes: ABE08838_1 or ABE09572_1

43. L lysine reversible transport via proton symport
   H+ [extracellular space] + L-Lysine [extracellular space] => H+ [cytosol] + L-Lysine [cytosol]
   Genes: ABE07898_1

44. Malate transport via proton symport (2 H)
   2 H+ [extracellular space] + L-Malate [extracellular space] => 2 H+ [cytosol] + L-Malate [cytosol]
   Genes: ABE09489_1

45. Malate transport via proton symport (3 H)
   3 H+ [extracellular space] + L-Malate [extracellular space] => 3 H+ [cytosol] + L-Malate [cytosol]
   Genes: ABE10124_1 or ABE10142_1

46. Maltopentaose transport via ABC system
   ATP [cytosol] + H2O [cytosol] + Maltopentaose [extracellular space] => ADP [cytosol] + H+ [cytosol] + Maltopentaose [cytosol] + Phosphate [cytosol]
   Genes: ABE10010_1 and ABE10011_1 and ABE10012_1 and ABE10013_1 and ABE10014_1

47. Maltotetraose transport via ABC system, EC 3.6.3
   ATP [cytosol] + H2O [cytosol] + Maltotetraose [extracellular space] => ADP [cytosol] + H+ [cytosol] + Maltotetraose [cytosol] + Phosphate [cytosol]
   Genes: ABE10010_1 and ABE10011_1 and ABE10012_1 and ABE10013_1 and ABE10014_1

48. Mannose-6-phosphate transport via phosphate antiport
   2 Phosphate [cytosol] + D-Mannose 6-phosphate [extracellular space] => D-Mannose 6-phosphate [cytosol] + 2 Phosphate [extracellular space]
   Genes: ABE09649_1

49. Melibiose transport in via symport
   H+ [extracellular space] + Melibiose [extracellular space] => H+ [cytosol] + Melibiose [cytosol]

50. Sodium proton antiporter  HNA is 11
   Sodium [cytosol] + H+ [extracellular space] => H+ [cytosol] + Sodium [extracellular space]
   Genes: ABE06859_1 or ABE06893_1 or ABE10060_1 or ABE10381_1

51. Sodium proton antiporter (H:NA is 1.5)
   2 Sodium [cytosol] + 3 H+ [extracellular space] => 3 H+ [cytosol] + 2 Sodium [extracellular space]
   Genes: ABE06854_1

52. Ammonia reversible transport
   Ammonium [extracellular space] <=> Ammonium [cytosol]
   Genes: ABE05980_1 (can also be spontaneous)

53. NMN permease
   NMN [extracellular space] => NMN [cytosol]
   Genes: ABE06234_1

54. O2 transport  diffusion
   O2 [extracellular space] <=> O2 [cytosol]
   Genes: none (spontaneous)

55. Phosphate reversible transport via symport
   H+ [extracellular space] + Phosphate [extracellular space] <=> H+ [cytosol] + Phosphate [cytosol]
   Genes: ABE08856_1 or ABE09441_1

56. Pantothenate sodium symporter
   Sodium [extracellular space] + (R)-Pantothenate [extracellular space] <=> Sodium [cytosol] + (R)-Pantothenate [cytosol]
   Genes: ABE09144_1

57. L proline reversible transport via proton symport
   H+ [extracellular space] + L-Proline [extracellular space] <=> H+ [cytosol] + L-Proline [cytosol]
   Genes: ABE05925_1 or ABE10113_1

58. Na+/Proline-L symporter
   Sodium [extracellular space] + L-Proline [extracellular space] => Sodium [cytosol] + L-Proline [cytosol]
   Genes: ABE06563_1

59. Putrescine transport in via proton symport, reversible
   H+ [extracellular space] + Putrescine [extracellular space] => H+ [cytosol] + Putrescine [cytosol]
   Genes: ABE06187_1

60. Putrescine/ornithine antiporter
   Ornithine [cytosol] + Putrescine [extracellular space] <=> Putrescine [cytosol] + Ornithine [extracellular space]
   Genes: ABE06187_1

61. Ornithine transport via diffusion
   Ornithine [extracellular space] <=> Ornithine [cytosol]
   Genes: ABE06018_1

62. L-serine via sodium symport
   Sodium [extracellular space] + L-Serine [extracellular space] => Sodium [cytosol] + L-Serine [cytosol]
   Genes: ABE08973_1

63. SO4t4 2
   2 Sodium [extracellular space] + Sulfate [extracellular space] => 2 Sodium [cytosol] + Sulfate [cytosol]
   Genes: ABE08041_1

64. Spermidine transport out via proton antiport
   Spermidine [cytosol] + H+ [extracellular space] => H+ [cytosol] + Spermidine [extracellular space]
   Genes: ABE06659_1

65. L-threonine  via sodium symport
   Sodium [extracellular space] + L-Threonine [extracellular space] => Sodium [cytosol] + L-Threonine [cytosol]
   Genes: ABE08973_1

66. Urea transport via facilitate diffusion
   Urea [extracellular space] <=> Urea [cytosol]
   Genes: ABE09923_1

67. Uridine transport in via proton symport
   H+ [extracellular space] + Uridine [extracellular space] => H+ [cytosol] + Uridine [cytosol]
   Genes: ABE07906_1 or ABE08191_1 or ABE08198_1 or ABE08803_1

68. Xanthosine transport in via proton symport
   H+ [extracellular space] + Xanthosine [extracellular space] <=> H+ [cytosol] + Xanthosine [cytosol]
   Genes: ABE08198_1

69. Citrate transport via succinate antiport
   Succinate [cytosol] + Citrate [extracellular space] => Citrate [cytosol] + Succinate [extracellular space]
   Genes: ABE06114_1

70. Succinate transport via proton symport (2 H)
   2 H+ [extracellular space] + Succinate [extracellular space] => 2 H+ [cytosol] + Succinate [cytosol]
   Genes: ABE09489_1

71. Succinate transport via proton symport
   H+ [extracellular space] + Succinate [extracellular space] <=> H+ [cytosol] + Succinate [cytosol]
   Genes: ABE10044_1

72. Succintate transport via proton symport (3 H)
   3 H+ [extracellular space] + Succinate [extracellular space] => 3 H+ [cytosol] + Succinate [cytosol]
   Genes: ABE10124_1 or ABE10142_1

Genes: ABE08474_1, ABE07972_1, ABE07490_1, ABE07491_1, ABE07493_1, ABE08209_1, ABE08210_1, ABE09098_1, ABE09627_1, ABE08370_1, ABE10044_1, ABE05518_1, ABE10221_1, ABE06018_1, ABE09489_1, ABE10124_1, ABE10142_1, ABE10137_1, ABE05844_1, ABE10431_1, ABE06114_1, ABE05556_1, ABE07906_1, ABE08191_1, ABE08803_1, ABE08838_1, ABE09572_1, ABE08628_1, ABE09136_1, ABE09137_1, ABE09138_1, ABE08625_1, ABE06125_1, ABE08780_1, ABE09923_1, ABE06364_1, ABE10276_1, ABE09034_1, ABE09851_1, ABE05871_1, ABE07898_1, ABE10010_1, ABE10011_1, ABE10012_1, ABE10013_1, ABE10014_1, ABE09649_1, ABE06859_1, ABE06893_1, ABE10060_1, ABE10381_1, ABE06854_1, ABE05980_1, ABE06234_1, ABE08856_1, ABE09441_1, ABE09144_1, ABE05925_1, ABE10113_1, ABE06563_1, ABE06187_1, ABE08973_1, ABE08041_1, ABE06659_1, ABE08198_1